Path2Models BMID000000142281: Butirosin and neomycin biosynthesis
Organism: Burkholderia cepacia GG4
3 reactions and 2 genes.
The model assigns no subsystems; reactions are grouped by the KEGG pathway of their KEGG reaction, so a group may be only a fragment of its pathway. Arrows are two-way because the pipeline did not curate directions.

- H(+) + beta-D-glucose 6-phosphate(2-) + ADP <-> ATP + D-glucopyranose in the intracellular. ATP:D-glucose 6-phosphotransferase (EC 2.7.1.1, 2.7.1.2), encoded by GEM_2566. KEGG R00299.
- 2 H(+) + flavin mononucleotide + NADPH <-> FMNH2 + NADP(+) in the intracellular. FMNH2:NADP+ oxidoreductase (EC 1.5.1.-, 1.5.1.29, 1.5.1.38, 1.5.1.39), encoded by GEM_3274. KEGG R05706.
- 2 H(+) + NADH(2-) + flavin mononucleotide <-> FMNH2 + NAD(+) in the intracellular. FMNH2:NAD+ oxidoreductase (EC 1.5.1.-, 1.5.1.29, 1.5.1.39, 1.5.1.41, 1.5.1.42), encoded by GEM_3274. KEGG R05705.

Genes: GEM_2566, GEM_3274